A KEGG organism pathway
Organism: Acinetobacter sp. C32I
The steps and any description are KEGG's general ones. This genome's genes are matched to them by orthology.
Only part of this genome's gene assignments is listed here.

Reactions
- 2-Fluorobenzoate => 2-Fluorocyclohexadiene-cis,cis-1,2-diol-1-carboxylate. 2-Fluorobenzoate + NADH + H+ + Oxygen <=> 2-Fluorocyclohexadiene-cis,cis-1,2-diol-1-carboxylate + NAD+ (R08100, EC 1.14.12.10). Catalysed by benzoate/toluate 1,2-dioxygenase subunit beta: benB (NDN13_10110).
- 2-Fluorobenzoate => 6-Fluorocyclohexadiene-cis,cis-1,2-diol-1-carboxylate. 2-Fluorobenzoate + NADH + H+ + Oxygen <=> 6-Fluorocyclohexadiene-cis,cis-1,2-diol-1-carboxylate + NAD+ (R08101, EC 1.14.12.10). Catalysed by benzoate/toluate 1,2-dioxygenase subunit beta: benB.
- 3-Fluorocatechol => 2-Fluoro-cis,cis-muconate. 3-Fluorocatechol + Oxygen <=> 2-Fluoro-cis,cis-muconate (R08114, EC 1.13.11.1). Catalysed by catechol 1,2-dioxygenase: catA (NDN13_08965).
- 4-Fluorocatechol => 3-Fluoro-cis,cis-muconate. 4-Fluorocatechol + Oxygen <=> 3-Fluoro-cis,cis-muconate (R08115, EC 1.13.11.1). Catalysed by catechol 1,2-dioxygenase: catA.
- 3-Fluorobenzoate => 3-Fluorocyclohexadiene-cis,cis-1,2-diol-1-carboxylate. 3-Fluorobenzoate + NADH + Oxygen + H+ <=> 3-Fluorocyclohexadiene-cis,cis-1,2-diol-1-carboxylate + NAD+ (R08108, EC 1.14.12.10). Catalysed by benzoate/toluate 1,2-dioxygenase subunit beta: benB.
- 3-Fluorobenzoate => 5-Fluorocyclohexadiene-cis,cis-1,2-diol-1-carboxylate. 3-Fluorobenzoate + NADH + H+ + Oxygen <=> 5-Fluorocyclohexadiene-cis,cis-1,2-diol-1-carboxylate + NAD+ (R08109, EC 1.14.12.10). Catalysed by benzoate/toluate 1,2-dioxygenase subunit beta: benB.
- 4-Fluorobenzoate => 4-Fluorocyclohexadiene-cis,cis-1,2-diol-1-carboxylate. 4-Fluorobenzoate + NADH + H+ + Oxygen <=> 4-Fluorocyclohexadiene-cis,cis-1,2-diol-1-carboxylate + NAD+ (R08110, EC 1.14.12.10). Catalysed by benzoate/toluate 1,2-dioxygenase subunit beta: benB.

This pathway is Fluorobenzoate degradation - Acinetobacter sp. C32I.
KEGG pathway accx00364
Class: Metabolism > Xenobiotics biodegradation and metabolism
